Path2Models BMID000000141753: Isoquinoline alkaloid biosynthesis
Organism: Rickettsia rickettsii str. Hlp#2
2 reactions and 1 gene.
The model assigns no subsystems; reactions are grouped by the KEGG pathway of their KEGG reaction, so a group may be only a fragment of its pathway. Arrows are two-way because the pipeline did not curate directions.

1. L-tyrosine:2-oxoglutarate aminotransferase, EC 2.6.1.1, 2.6.1.5, 2.6.1.57, 2.6.1.9
   2-oxoglutarate + L-tyrosine zwitterion <=> 3-(4-hydroxyphenyl)pyruvate + L-glutamate  (intracellular)
   Genes: RPK_00660

2. L-Tyrosine:oxygen oxidoreductase (deaminating), EC 1.4.3.2
   H(+) + H2O + dioxygen + L-tyrosine zwitterion <=> H(+) + NH4(+) + 3-(4-hydroxyphenyl)pyruvate + hydrogen peroxide  (intracellular)
   Genes: RPK_00660